One subsystem of Path2Models BMID000000141047, a genome-scale metabolic model of Bifidobacterium bifidum (strain PRL2010): 4 reactions and 3 genes.
The model assigns no subsystems; reactions are grouped by the KEGG pathway of their KEGG reaction, so a group may be only a fragment of its pathway. Arrows are two-way because the pipeline did not curate directions.

reaction | equation | compartment | EC | gene rule | PMID
MNXR17586_i | H2O + MNXM9283 <=> N-Acetylgalactosamine + MNXM9321 | intracellular | 3.2.1.35 | BBPR_1514 | -
MNXR60523_i | H2O + MNXM7898 <=> MNXM9321 + N-Acetylgalactosamine 4-sulfate | intracellular | 3.2.1.35 | BBPR_1514 | -
R07809_c | H2O + MNXM9280 <=> N-acetyl-D-galactosamine + MNXM9325 | intracellular | 3.2.1.52 | BBPR_1438 or BBPR_1529 | -
R07810_c | H2O + MNXM7904 <=> N-acetyl-D-galactosamine + MNXM9325 | intracellular | 3.2.1.52 | BBPR_1438 or BBPR_1529 | -

Subsystem: Glycosaminoglycan degradation